Path2Models BMID000000141156: Phosphonate and phosphinate metabolism
Organism: Escherichia coli (strain SE11)
6 reactions and 9 genes.
The model assigns no subsystems; reactions are grouped by the KEGG pathway of their KEGG reaction, so a group may be only a fragment of its pathway. Arrows are two-way because the pipeline did not curate directions.

1. Phosphonoacetate phosphonohydrolase (MNXR6705_i), EC 3.11.1.2
   H2O + hydrogen phosphonatoacetate(2-) <=> H(+) + acetate + phosphate  (intracellular)
   Genes: ECSE_4406

2. acetyl-CoA:demethylphosphinothricin N-acetyltransferase (MNXR18463_i), EC 2.3.1.-
   H(+) + CoA + N-acetyl demethylphosphinothricin <=> acetyl-CoA(4-) + demethyl-phosphinothricin  (intracellular)
   Genes: ECSE_1531

3. RXN0-6732.c (MNXR61426_i), EC 2.7.8.37
   H(+) + methylphosphonate + ATP <=> alpha-D-ribose 1-methylphosphonate 5-triphosphate + adenine  (intracellular)
   Genes: ECSE_4395 or ECSE_4398 or ECSE_4399 or ECSE_4400

4. RXN0-6733.c (MNXR61427_i), EC 3.6.1.63
   2 H(+) + diphosphate(3-) + alpha-D-ribose 1-methylphosphonate 5-phosphate <=> alpha-D-ribose 1-methylphosphonate 5-triphosphate + H2O  (intracellular)
   Genes: ECSE_4394

5. alpha-D-Ribose 1-methylphosphonate 5-phosphate <=> alpha-D-Ribose-1,2-cyclic-phosphate-5-phosphate + Methane (R10204_i), EC 4.7.1.1
   alpha-D-ribose 1-methylphosphonate 5-phosphate <=> kegg_C20440 + methane  (intracellular)
   Genes: ECSE_4397

6. alpha-D-Ribose-1,2-cyclic-phosphate-5-phosphate + H2O <=> D-Ribose 1,5-bisphosphate (R10205_i), EC 3.1.4.55
   kegg_C20440 + H2O <=> alpha-D-ribose 1,5-bisphosphate  (intracellular)
   Genes: ECSE_4391

Genes: ECSE_4406, ECSE_1531, ECSE_4395, ECSE_4398, ECSE_4399, ECSE_4400, ECSE_4394, ECSE_4397, ECSE_4391